Vitamin B6 metabolism in Blautia producta DSM 2950
Subsystem of AGORA 1.03 Blautia producta DSM 2950, a genome-scale metabolic model of Blautia producta DSM 2950. It holds 4 reactions and 5 genes.

1. Erythrose 4-phosphate dehydrogenase (E4PD), EC 1.2.1.72
   D-Erythrose 4-phosphate + Water + Nicotinamide adenine dinucleotide <-> 4-Phospho-D-erythronate + 2 proton + Nicotinamide adenine dinucleotide - reduced  (cytosol)
   Genes: g.29565.CDS.4233

2. Pyridoxine biosynthesis glutamine amidotransferase (PLPS)
   Glyceraldehyde 3-phosphate + L-glutamine + D-ribulose 5-phosphate(2-) -> L-glutamate(1-) + 3 Water + proton + hydrogenphosphate + Pyridoxal 5-phosphate  (cytosol)
   Genes: g.29565.CDS.5643 or g.29565.CDS.5372

3. O-Phospho-4-hydroxy-L-threonine:2-oxoglutarate aminotransferase (OHPBAT), EC 2.6.1.52
   L-glutamate(1-) + 2-Oxo-3-hydroxy-4-phosphobutanoate <-> 2-Oxoglutarate + O-Phospho-4-hydroxy-L-threonine  (cytosol)
   Genes: g.29565.CDS.4043

4. 4-Hydroxy-L-threonine synthase (4HTHRS), EC 4.2.3, 4.2.3.1
   Water + O-Phospho-4-hydroxy-L-threonine -> 4-Hydroxy-L-threonine + hydrogenphosphate  (cytosol)
   Genes: g.29565.CDS.56